Fatty acid biosynthesis in Corynebacterium riegelii
Subsystem of 156976.3 (emmamglass/ProbioticsAndWomensHealth), a genome-scale metabolic model of Corynebacterium riegelii. It holds 34 reactions and 11 genes.
The model file names no subsystems; reactions are grouped by the subsystem or pathway that their identifiers have in BiGG, VMH, KEGG or MetaCyc, so a group may be only a fragment of its pathway.
The model names genes by KEGG entries, such as csan:E3227_01780. These are probably homologs, not this organism's own genes.

reaction | equation | compartment | EC | gene rule | PMID
ACCOACr | ATP + Acetyl-CoA + H2CO3 -> ADP + Phosphate + H+ + Malonyl-CoA | cytosol | 6.4.1.2 | csan:E3227_01780 or cgv:CGLAU_02645 | -
FabD | H+ + Malonyl-CoA + ACP <-> CoA + Malonyl-acyl-carrierprotein- | cytosol | 2.3.1.39, 2.3.1.85, 2.3.1.86 | csan:E3227_01635 | -
3-oxoacyl-[acyl-carrier-protein] synthase | Myristoyl-ACP + Malonyl-acyl-carrierprotein- <-> CO2 + 3-oxohexadecanoyl-acp + ACP | cytosol | 2.3.1.179, 2.3.1.180, 2.3.1.41 | csan:E3227_01635 | -
(3R)-3-Hydroxypalmitoyl-[acyl-carrier-protein]:NADP+ oxidoreductase | R-3-hydroxypalmitoyl-acyl-carrierprotein- + NADP + 2 H+ <-> 3-oxohexadecanoyl-acp + NADPH | cytosol | 1.1.1.100, 2.3.1.85, 2.3.1.86 | bmq:BMQ_1269 or csan:E3227_01635 or mcht:MCHIJ_01800 | -
Acetoacetyl-[Acyl-Carrier Protein] Synthase | Acetyl-ACP + Malonyl-acyl-carrierprotein- <-> CO2 + Acetoacetyl-ACP + ACP | cytosol | 2.3.1.179, 2.3.1.180, 2.3.1.41 | csan:E3227_01635 | -
(3R)-3-Hydroxybutanoyl-[acyl-carrier protein]:NADP+ oxidoreductase | (R)-3-Hydroxybutanoyl-[acyl-carrier protein] + NADP <-> Acetoacetyl-ACP + NADPH | cytosol | 1.1.1.100, 2.3.1.85, 2.3.1.86 | bmq:BMQ_1269 or csan:E3227_01635 or mcht:MCHIJ_01800 | -
3-Oxoacyl-[Acyl-Carrier-Protein] Synthase Homolog | hexadecanoyl-acp + H+ + Malonyl-acyl-carrierprotein- <-> 3-Oxostearoyl-[acp] + CO2 + ACP | cytosol | 2.3.1.-, 2.3.1.179, 2.3.1.41 | csan:E3227_01635 | -
Beta-Ketoacyl-Acp Synthetase | Dodecanoyl-ACP + Malonyl-acyl-carrierprotein- <-> CO2 + 3-oxotetradecanoyl-acp + ACP | cytosol | 2.3.1.179, 2.3.1.180, 2.3.1.41 | csan:E3227_01635 | -
3-Oxo-Meristoyl-[Acyl-Carrier Protein] Reductase | HMA + NADP <-> 3-oxotetradecanoyl-acp + NADPH | cytosol | 1.1.1.100, 2.3.1.85, 2.3.1.86 | bmq:BMQ_1269 or csan:E3227_01635 or mcht:MCHIJ_01800 | -
3-oxo-dodecanoyl-[acyl-carrier protein] synthase | Decanoyl-ACP + Malonyl-acyl-carrierprotein- <-> CO2 + 3-oxododecanoyl-acp + ACP | cytosol | 2.3.1.179, 2.3.1.180, 2.3.1.41 | csan:E3227_01635 | -
3-Oxo-Dodecanoyl-[Acyl-Carrier Protein] Reductase | D-3-Hydroxydodecanoyl-[acp] + NADP <-> 3-oxododecanoyl-acp + NADPH | cytosol | 1.1.1.100, 2.3.1.85, 2.3.1.86 | bmq:BMQ_1269 or csan:E3227_01635 or mcht:MCHIJ_01800 | -
3-oxo-decanoyl-[acyl-carrier protein] synthase | Octanoyl-ACP + Malonyl-acyl-carrierprotein- <-> CO2 + 3-oxodecanoyl-acp + ACP | cytosol | 2.3.1.179, 2.3.1.180, 2.3.1.41 | csan:E3227_01635 | -
(3R)-3-Hydroxydecanoyl-[acyl-carrier-protein]:NADP+ oxidoreductase | (R)-3-Hydroxydecanoyl-[acyl-carrier protein] + NADP <-> 3-oxodecanoyl-acp + NADPH + H+ | cytosol | 1.1.1.100, 2.3.1.85, 2.3.1.86 | bmq:BMQ_1269 or csan:E3227_01635 or mcht:MCHIJ_01800 | -
3-oxoacyl-[acyl-carrier-protein] synthase III, beta-ketoacyl-ACP synthase III / 3-ketoacyl-acyl carrier protein synthase III (KAS III) | Acetyl-CoA + ACP <-> CoA + Acetyl-ACP | cytosol | 2.3.1.179, 2.3.1.180, 2.3.1.38 | csan:E3227_01635 | -
3-oxo-hexanoyl-[acyl-carrier protein] synthase | Butyryl-ACP + Malonyl-acyl-carrierprotein- <-> CO2 + 3-Oxohexanoyl-[acp] + ACP | cytosol | 2.3.1.179, 2.3.1.180, 2.3.1.41 | csan:E3227_01635 | -
3-Hydroxyhexanoyl-[Acyl-Carrier Protein] Reductase | D-3-Hydroxyhexanoyl-[acp] + NADP <-> 3-Oxohexanoyl-[acp] + NADPH | cytosol | 1.1.1.100, 2.3.1.85, 2.3.1.86 | bmq:BMQ_1269 or csan:E3227_01635 or mcht:MCHIJ_01800 | -
3-oxo-octanoyl-[acyl-carrier protein] synthase | H+ + Hexanoyl-ACP + Malonyl-acyl-carrierprotein- <-> CO2 + 3-oxooctanoyl-acp + ACP | cytosol | 2.3.1.179, 2.3.1.180, 2.3.1.41 | csan:E3227_01635 | -
(3R)-3-Hydroxyoctanoyl-[acyl-carrier-protein]:NADP+ oxidoreductase | (R)-3-Hydroxyoctanoyl-[acyl-carrier protein] + NADP <-> 3-oxooctanoyl-acp + NADPH + H+ | cytosol | 1.1.1.100, 2.3.1.85, 2.3.1.86 | bmq:BMQ_1269 or csan:E3227_01635 or mcht:MCHIJ_01800 | -
Oleoyl-[acyl-carrier-protein] hydrolase | H2O + hexadecanoyl-acp <-> Palmitate + ACP | cytosol | 2.3.1.85, 3.1.2.14 | - | -
Acyl-Coenzyme A Ligase | Palmitate + ATP + CoA -> Palmitoyl-CoA + PPi + AMP + H+ | cytosol | 6.2.1.3 | cgv:CGLAU_01145 or cuv:CUREI_08645 or brk:CWS35_13805 or kal:KALB_7823 or cuv:CUREI_00995 or kbs:EPA93_24035 | -
Trans Dodec-2-Enoyl-[Acp] Reductase | NAD + Dodecanoyl-ACP <-> (2E)-Dodecenoyl-[acp] + NADH + 2 H+ | cytosol | 1.3.1.9, 2.3.1.86 | csan:E3227_01635 | -
Fatty-Acid Synthase | D-3-Hydroxydodecanoyl-[acp] <-> H2O + (2E)-Dodecenoyl-[acp] | cytosol | 2.3.1.85, 2.3.1.86, 4.2.1.58 | csan:E3227_01635 | -
2enoyl-acp reductase (c10:0) | Decanoyl-ACP + NAD <-> (2E)-Decenoyl-[acp] + NADH + 2 H+ | cytosol | 1.3.1.9, 2.3.1.86 | csan:E3227_01635 | -
Fatty-Acid Synthase | (R)-3-Hydroxydecanoyl-[acyl-carrier protein] <-> H2O + H+ + (2E)-Decenoyl-[acp] | cytosol | 2.3.1.85, 2.3.1.86, 4.2.1.58 | csan:E3227_01635 | -
Fatty-Acid Synthase | (R)-3-Hydroxyoctanoyl-[acyl-carrier protein] <-> (2E)-Octenoyl-[acp] + H2O | cytosol | 2.3.1.85, 2.3.1.86, 4.2.1.58 | csan:E3227_01635 | -
Trans Oct-2-Enoyl-[Acp] Reductase | Octanoyl-ACP + NAD <-> NADH + H+ + (2E)-Octenoyl-[acp] | cytosol | 1.3.1.9, 2.3.1.86 | csan:E3227_01635 | -
Fatty-Acid Synthase | HMA <-> (2E)-Tetradecenoyl-[acp] + H2O | cytosol | 2.3.1.85, 2.3.1.86, 4.2.1.59 | csan:E3227_01635 | -
C-acyltransferase(decarboxylating, oxoacyl- and enoyl-reducing) | NAD + Myristoyl-ACP <-> NADH + 2 H+ + (2E)-Tetradecenoyl-[acp] | cytosol | 1.3.1.9, 2.3.1.86 | csan:E3227_01635 | -
2enoyl-acp reductase (c16:0) | NAD + hexadecanoyl-acp <-> (2E)-Hexadecenoyl-[acp] + NADH + H+ | cytosol | 1.3.1.9, 2.3.1.86 | csan:E3227_01635 | -
Fatty-Acid Synthase | 2 H+ + R-3-hydroxypalmitoyl-acyl-carrierprotein- <-> H2O + (2E)-Hexadecenoyl-[acp] | cytosol | 2.3.1.85, 2.3.1.86, 4.2.1.61 | csan:E3227_01635 | -
Trans Hex-2-Enoyl-[Acp]-Reductase | Hexanoyl-ACP + NAD <-> (2E)-Hexenoyl-[acp] + NADH + H+ | cytosol | 1.3.1.9, 2.3.1.86 | csan:E3227_01635 | -
Fatty-Acid Synthase | D-3-Hydroxyhexanoyl-[acp] <-> H2O + (2E)-Hexenoyl-[acp] | cytosol | 2.3.1.85, 2.3.1.86, 4.2.1.58 | csan:E3227_01635 | -
2enoyl-acp reductase (c4:0) | Butyryl-ACP + NAD <-> But-2-enoyl-[acyl-carrier protein] + NADH + 2 H+ | cytosol | 1.3.1.9, 2.3.1.86 | csan:E3227_01635 | -
Crotonoyl-[Acyl-Carrier-Protein] Hydratase | (R)-3-Hydroxybutanoyl-[acyl-carrier protein] <-> H2O + But-2-enoyl-[acyl-carrier protein] | cytosol | 4.2.1.58 | csan:E3227_01635 | -

Genes: cgv:CGLAU_01145, cuv:CUREI_08645, brk:CWS35_13805, kal:KALB_7823, cuv:CUREI_00995, kbs:EPA93_24035, csan:E3227_01780, cgv:CGLAU_02645, bmq:BMQ_1269, csan:E3227_01635, mcht:MCHIJ_01800